adenine and adenosine salvage I in an organism or community that the file does not name
Subsystem of PJ (cumbof/muODE), a genome-scale metabolic model of an organism or community that the file does not name. It holds 13 reactions and 2 genes.

1. Adenosine:phosphate alpha-D-ribosyltransferase, EC 2.4.2.1
   Phosphate + Adenosine ⇌ Adenine + Ribose 1-phosphate  (cytosol)
   Genes: CP102285_1_1739 or CP102285_1_2020

2. AMP:diphosphate phospho-D-ribosyltransferase, EC 2.4.2.8
   PRPP + Adenine → PPi + H+ + AMP  (cytosol)

3. Deoxyadenosine:orthophosphate ribosyltransferase, EC 2.4.2.1
   Phosphate + Deoxyadenosine ⇌ Adenine + deoxyribose-1-phosphate  (cytosol)
   Genes: CP102285_1_1739 or CP102285_1_2020

4. Deoxyguanosine:orthophosphate ribosyltransferase, EC 2.4.2.1
   Phosphate + Deoxyguanosine ⇌ Guanine + deoxyribose-1-phosphate  (cytosol)
   Genes: CP102285_1_1739 or CP102285_1_2020

5. GMP:diphosphate 5-phospho-alpha-D-ribosyltransferase, EC 2.4.2.22
   PRPP + Guanine → PPi + H+ + GMP  (cytosol)

6. guanosine:phosphate alpha-D-ribosyltransferase, EC 2.4.2.1
   Phosphate + Guanosine ⇌ Ribose 1-phosphate + Guanine  (cytosol)
   Genes: CP102285_1_1739 or CP102285_1_2020

7. inosine:phosphate alpha-D-ribosyltransferase, EC 2.4.2.1
   Phosphate + Inosine ⇌ Ribose 1-phosphate + HYXN  (cytosol)
   Genes: CP102285_1_1739 or CP102285_1_2020

8. Deoxyinosine:orthophosphate ribosyltransferase, EC 2.4.2.1
   Phosphate + Deoxyinosine ⇌ HYXN + deoxyribose-1-phosphate  (cytosol)
   Genes: CP102285_1_1739 or CP102285_1_2020

9. deoxyuridine:orthophosphate 2-deoxy-D-ribosyltransferase, EC 2.4.2.1
   Phosphate + Deoxyuridine ⇌ Uracil + deoxyribose-1-phosphate  (cytosol)
   Genes: CP102285_1_1739 or CP102285_1_2020

10. purine-nucleoside:phosphate ribosyltransferase, EC 2.4.2.1
   Phosphate + Nebularine ⇌ Ribose 1-phosphate + Purine  (cytosol)
   Genes: CP102285_1_1739 or CP102285_1_2020

11. N-Ribosylnicotinamide:orthophosphate ribosyltransferase, EC 2.4.2.1
   Phosphate + N-Ribosylnicotinamide → H+ + Ribose 1-phosphate + Nicotinamide  (cytosol)
   Genes: CP102285_1_1739 or CP102285_1_2020

12. Nicotinate D-ribonucleoside:orthophosphate ribosyltransferase, EC 2.4.2.1
   Phosphate + Nicotinate D-ribonucleoside → H+ + Ribose 1-phosphate + Niacin  (cytosol)
   Genes: CP102285_1_1739 or CP102285_1_2020

13. Xanthosine:orthophosphate ribosyltransferase, EC 2.4.2.1
   Phosphate + Xanthosine → Ribose 1-phosphate + XAN  (cytosol)
   Genes: CP102285_1_1739 or CP102285_1_2020